# Cardiolipin Biosynthesis CL(16:0/18:0/18:2(9Z,12Z)/18:0) (SMP0068581, PW069594)

Organism: Mus musculus
Category: Metabolic

## Summary
Cardiolipin (CL) is an important component of the inner mitochondrial membrane where it constitutes about 20% of the total lipid composition. It is essential for the optimal function of numerous enzymes that are involved in mitochondrial energy metabolism (Wikipedia). Cardiolipin biosynthesis occurs mainly in the mitochondria, but there also exists an alternative synthesis route for CDP-diacylglycerol that takes place in the endoplasmic reticulum. This second route may supplement this pathway. All membrane-localized enzymes are coloured dark green in the image. First, dihydroxyacetone phosphate (or glycerone phosphate) from glycolysis is used by the cytosolic enzyme glycerol-3-phosphate dehydrogenase [NAD(+)] to synthesize sn-glycerol 3-phosphate. Second, the mitochondrial outer membrane enzyme glycerol-3-phosphate acyltransferase esterifies an acyl-group to the sn-1 position of sn-glycerol 3-phosphate to form 1-acyl-sn-glycerol 3-phosphate (lysophosphatidic acid or LPA). Third, the enzyme 1-acyl-sn-glycerol-3-phosphate acyltransferase converts LPA into phosphatidic acid (PA or 1,2-diacyl-sn-glycerol 3-phosphate) by esterifying an acyl-group to the sn-2 position of the glycerol backbone. PA is then transferred to the inner mitochondrial membrane to continue cardiolipin synthesis. Fourth, magnesium-dependent phosphatidate cytidylyltransferase catalyzes the conversion of PA into CDP-diacylglycerol. Fifth, CDP-diacylglycerol--glycerol-3-phosphate 3-phosphatidyltransferase synthesizes phosphatidylglycerophosphate (PGP). Sixth, phosphatidylglycerophosphatase and protein-tyrosine phosphatase dephosphorylates PGP to form phosphatidylglycerol (PG). Last, cardiolipin synthase catalyzes the synthesis of cardiolipin by transferring a phosphatidyl group from a second CDP-diacylglycerol to PG. It requires a divalent metal cation cofactor.

## Proteins
Glycerol-3-phosphate acyltransferase 1, mitochondrial (Gpam, Q61586); Phosphatidylglycerophosphatase and protein-tyrosine phosphatase 1 (Ptpmt1, Q66GT5); CDP-diacylglycerol--glycerol-3-phosphate 3-phosphatidyltransferase, mitochondrial (Pgs1, Q8BHF7); Phosphatidate cytidylyltransferase 2 (Cds2, Q99L43); 1-acyl-sn-glycerol-3-phosphate acyltransferase epsilon (Agpat5, Q9D1E8); Cardiolipin synthase (CMP-forming) (Crls1, Q80ZM8); Glycerol-3-phosphate dehydrogenase [NAD(+)], cytoplasmic (Gpd1, P13707)

## Metabolites
CDP-DG(16:0/18:0); CDP-DG(18:2(9Z,12Z)/18:0); CL(16:0/18:0/18:2(9Z,12Z)/18:0); Coenzyme A; Cytidine monophosphate; Cytidine triphosphate; Dihydroxyacetone phosphate; Glycerol 3-phosphate; Hydrogen Ion; LPA(16:0/0:0); NAD; NADH; PA(16:0/18:0); PG(16:0/18:0); PGP(16:0/18:0); Palmityl-CoA; Phosphate; Pyrophosphate; Stearoyl-CoA; Water

## Steps
1. NADH + Dihydroxyacetone phosphate + Hydrogen Ion => NAD + Glycerol 3-phosphate; catalyst: Glycerol-3-phosphate dehydrogenase [NAD(+)], cytoplasmic (Gpd1)
2. Palmityl-CoA + Glycerol 3-phosphate => Coenzyme A + LPA(16:0/0:0); catalyst: Glycerol-3-phosphate acyltransferase 1, mitochondrial (Gpam)
3. Stearoyl-CoA + LPA(16:0/0:0) => Coenzyme A + PA(16:0/18:0); catalyst: 1-acyl-sn-glycerol-3-phosphate acyltransferase epsilon (Agpat5)
4. Transport: PA(16:0/18:0) [Mitochondrial Outer Membrane] => PA(16:0/18:0) [Mitochondrial Inner Membrane]
5. Cytidine triphosphate + PA(16:0/18:0) => CDP-DG(16:0/18:0) + Pyrophosphate; catalyst: Phosphatidate cytidylyltransferase 2 (Cds2); EC 2.7.7.41
6. CDP-DG(16:0/18:0) + Glycerol 3-phosphate => Cytidine monophosphate + PGP(16:0/18:0); catalyst: CDP-diacylglycerol--glycerol-3-phosphate 3-phosphatidyltransferase, mitochondrial (Pgs1); EC 2.7.8.5
7. Water + PGP(16:0/18:0) => PG(16:0/18:0) + Phosphate; catalyst: Phosphatidylglycerophosphatase and protein-tyrosine phosphatase 1 (Ptpmt1)
8. PG(16:0/18:0) + CDP-DG(18:2(9Z,12Z)/18:0) => Cytidine monophosphate + CL(16:0/18:0/18:2(9Z,12Z)/18:0); catalyst: Cardiolipin synthase (CMP-forming) (Crls1)

## Linked pathways
Glycolysis via Dihydroxyacetone phosphate